Pathway: Carbon metabolism - Mycoplasma phocoeninasale
KEGG pathway mphn01200
Organism: Mycoplasma phocoeninasale (Prokaryotes > Bacteria > Mycoplasmatota > Mycoplasma)
Derived from the reference map by orthology, which does not show that the pathway is active here.
Only part of this genome's gene assignments is listed here.
Class: Pathway map

Reactions
- 3-Phospho-D-glyceroyl phosphate <=> D-Glyceraldehyde 3-phosphate. D-Glyceraldehyde 3-phosphate + Orthophosphate + NAD+ <=> 3-Phospho-D-glyceroyl phosphate + NADH + H+ (R01061, EC 1.2.1.12). Catalysed by glyceraldehyde 3-phosphate dehydrogenase (phosphorylating): gap (HGG64_01885).
- alpha-D-Glucose 6-phosphate <=> D-Fructose 6-phosphate (R13199, EC 5.3.1.9). Catalysed by glucose-6-phosphate isomerase: HGG64_01035.
- 2-Phospho-D-glycerate <=> Phosphoenolpyruvate. 2-Phospho-D-glycerate <=> Phosphoenolpyruvate + H2O (R00658, EC 4.2.1.11). Catalysed by enolase 1/2/3: eno (HGG64_00620).
- Phosphoenolpyruvate => Pyruvate. ATP + Pyruvate <=> ADP + Phosphoenolpyruvate (R00200, EC 2.7.1.40). Catalysed by pyruvate kinase: pyk (HGG64_01795).
- alpha-D-Glucose 6-phosphate <=> beta-D-Fructose 6-phosphate (R02740, EC 5.3.1.9). Catalysed by glucose-6-phosphate isomerase: HGG64_01035.
- Ammonia => Carbamoyl phosphate. ATP + Ammonia + HCO3- <=> ADP + Carbamoyl phosphate + H2O (R00150, EC 2.7.2.2). Catalysed by carbamate kinase: HGG64_00800.

Modules complete in this genome
- Glycolysis, core module involving three-carbon compounds (M00002)
